One subsystem of AGORA2 Streptococcus pneumoniae BS455, a genome-scale metabolic model of Streptococcus pneumoniae BS455, version 2.01: 3 reactions and 1 gene.

1. Myo-Inositol 1-Phosphatase, EC 3.1.3.25
   Water + 1D-myo-inositol 1-phosphate(2-) → myo-inositol + hydrogenphosphate  (cytosol)
   Genes: CGSSPBS455_RS15885

2. Myo-Inositol 3-Phosphatase, EC 3.1.3.25
   Water + 1D-myo-inositol 3-phosphate(2-) → myo-inositol + hydrogenphosphate  (cytosol)
   Genes: CGSSPBS455_RS15885

3. Myo-Inositol 4-Phosphatase, EC 3.1.3.25
   Water + 1D-myo-inositol 4-phosphate(2-) → myo-inositol + hydrogenphosphate  (cytosol)
   Genes: CGSSPBS455_RS15885

Subsystem: Inositol phosphate metabolism